halo_metacycmodel_100 (Halo-GEM): pyruvate fermentation to butanol II (engineered)
Organism: an organism that the file does not name
3 reactions and 5 genes.

1. acetyl-CoA C-acetyltransferase;acetoacetyl-CoA thiolase;acetyl-CoA acetyltransferase;acetoacetyl-CoA beta-ketothiolase (ACETYL-COA-ACETYLTRANSFER-RXN), EC 2.3.1.9
   2 acetyl-CoA <-> acetoacetyl-CoA + CoA  (system)
   Genes: TD01GL000367 or TD01GL001300 or TD01GL001318

2. (S)-3-hydroxybutyryl-CoA dehydrogenase;hydroxybutyryl-coA dehydrogenase;(S)-3-hydroxybutanoyl-CoA dehydrogeanse (RXN-11662), EC 1.1.1.35
   NAD+ + (S)-3-hydroxybutanoyl-CoA <-> acetoacetyl-CoA + NADH + H+  (system)
   Genes: TD01GL000991

3. crotonyl-CoA hydratase;(S)-3-hydroxybutanoyl-CoA hydratase;crotonase;(S)-3-hydroxybutanoyl-CoA hydro-lyase (crotonoyl-CoA-forming);3-hydroxybutyryl-CoA dehydratase (RXN-11667), EC 4.2.1.150
   (S)-3-hydroxybutanoyl-CoA <-> crotonyl-CoA + H2O  (system)
   Genes: TD01GL000992

Genes: TD01GL000367, TD01GL001300, TD01GL001318, TD01GL000992, TD01GL000991